Coxiella burnetii RSA 493 SEED model (ModelSEED/ProjectNotebooks): Reactions with no subsystem (part 1 of 3)
Organism: Coxiella burnetii RSA 493
444 reactions and 258 genes.

reaction | equation | compartment | EC | gene rule | PMID
rxn05613: L-methionine S-oxide transport via ABC system | H2O [cytosol] + ATP [cytosol] + L-Methionine S-oxide [extracellular] -> ADP [cytosol] + Phosphate [cytosol] + H+ [cytosol] + L-Methionine S-oxide [cytosol] | several | - | peg.101 and peg.102 and peg.103 | -
rxn06077: L-methionine:oxidized-thioredoxin S-oxidoreductase | H2O + L-Methionine + trdox <-> L-Methionine S-oxide + trdrd | cytosol | 1.8.4.13 | peg.1242 | -
rxn05233: Ribonucleotide reductase: GDP | GDP + trdrd -> H2O + dGDP + trdox | cytosol | 1.17.4.1 | peg.1480 and peg.1481 | -
rxn01353: ATP:nucleoside-diphosphate phosphatransferase | ATP + dGDP <-> ADP + dGTP | cytosol | 2.7.4.6 | peg.1196 | -
rxn05294: DNA synthesis | 0.884 dATP + 0.6692 dGTP + 0.6684 dCTP + 0.8807 TTP <-> 3.1023 PPi + DNA | cytosol | - | (peg.1 and peg.1004 and peg.1005 and peg.1270 and peg.1522 and peg.1738 and peg.1787 and peg.1919 and peg.1969 and peg.2 and peg.259 and peg.4 and peg.478 and peg.500 and peg.516 and peg.518 and peg.532 and peg.61) or (peg.1004 and peg.1005 and peg.1270 and peg.1522 and peg.1658 and peg.1738 and peg.1787 and peg.1919 and peg.1969 and peg.2 and peg.259 and peg.4 and peg.478 and peg.500 and peg.516 and peg.518 and peg.532 and peg.61) | -
bio00106: Biomass | 40 H2O + 40 ATP + 3.87327e-06 NAD + 3.46033e-06 NADP + 3.35616e-06 CoA + 1.45688e-05 PPi + 3.27472e-06 FAD + 1.04232e-05 Pyridoxal phosphate + 6.42632e-06 S-Adenosyl-L-methionine + 7.4107e-06 AMP + 4.662e-05 Mn2+ + 5.81429e-06 GDP + 3.94477e-05 Zn2+ + 4.93097e-06 GTP + 7.96305e-06 CMP + 2.67094e-05 Sulfate + 5.34188e-06 CTP + 6.06171e-06 TPP + 4.07e-05 Cu2+ + 6.41026e-05 Ca2+ + 5.78804e-06 Tetrahydrofolate + 6.39427e-06 CDP + 7.32601e-05 Cl- + 7.08316e-06 GMP + 4.34594e-05 Co2+ + 5.44395e-06 10-Formyltetrahydrofolate + 6.57462e-05 K+ + 6.81942e-06 Riboflavin + 0.000106838 Mg + 1.7325e-05 Spermidine + 5.61073e-06 5-Methyltetrahydrofolate + 6.76407e-05 Bactoprenyl diphosphate + 4.57875e-05 Fe2+ + 4.57875e-05 fe3 + 0.025 DNA + 0.05 mRNA + 0.5 Protein + 7.18236e-06 ACP + 3.65257e-06 2-Demethylmenaquinone 8 + 1.49844e-05 core oligosaccharide lipid A + 3.58115e-06 Menaquinone 8 + 3.53182e-06 Ubiquinone-8 + 3.15338e-05 Peptidoglycan polymer (n subunits) -> 40 ADP + 40 Phosphate + 40 H+ + Biomass + 7.18236e-06 apo-ACP + 3.15338e-05 Peptidoglycan polymer (n-1 subunits) | cytosol | - | BOF | -
rxn06023: CoA:apo-[acyl-carrier-protein] pantetheinephosphotransferase | CoA + apo-ACP <-> Adenosine 3-5-bisphosphate + ACP | cytosol | 2.7.8.7 | GAP FILLING | -
rxn05408: 2-methylpropionyl-CoA:[acyl-carrier-protein] transferase | Isobutyryl-CoA + ACP <-> CoA + isobutyryl-ACP | cytosol | 2.3.1.0 | peg.472 | -
rxn05409: 2-methylpropionyl-ACP:malonyl-[acyl-carrier-protein] C-acyltransferase (decarboxylating) | H+ + Malonyl-acyl-carrierprotein- + isobutyryl-ACP -> CO2 + ACP + 4-methyl-3-oxo-pentanoyl-ACP | cytosol | 2.3.1.0 | peg.471 and peg.475 | -
rxn05358: 2-methylbutanoyl-CoA:[acyl-carrier-protein] transferase | 2-Methylbutyryl-CoA + ACP <-> CoA + 2-methylbutyryl-ACP | cytosol | 2.3.1.0 | peg.472 | -
rxn05359: 4-methyl-3-oxo-hexanoyl-ACP:malonyl-[acyl-carrier-protein] C-acyltransferase (decarboxylating) | H+ + Malonyl-acyl-carrierprotein- + 2-methylbutyryl-ACP -> CO2 + ACP + 4-methyl-3-oxo-hexanoyl-ACP | cytosol | 2.3.1.0 | peg.471 and peg.475 | -
rxn05383: 3-methylbutanoyl-CoA:[acyl-carrier-protein] transferase | Isovaleryl-CoA + ACP <-> CoA + isovaleryl-ACP | cytosol | 2.3.1.0 | peg.472 | -
rxn05384: 3-methylbutanoyl-ACP:malonyl-[acyl-carrier-protein] C-acyltransferase (decarboxylating) | H+ + Malonyl-acyl-carrierprotein- + isovaleryl-ACP -> CO2 + ACP + 5-methyl-3-oxo-hexanoyl-ACP | cytosol | 2.3.1.0 | peg.471 and peg.475 | -
rxn05456: 14-methyl-pentadecanoyl-ACP:[acyl-carrier-protein] transferase | CoA + 14-methyl-pentadecanoyl-ACP <-> fa6coa + ACP | cytosol | 2.3.1.0 | peg.472 | -
rxn10219: isohexadecanoyl-1-acylglycerol-3-phosphate O-acyltransferase | fa6coa + 1-isohexadecanoyl-sn-glycerol 3-phosphate -> CoA + 1,2-diisohexadecanoyl-sn-glycerol 3-phosphate | cytosol | 2.3.1.51 | peg.28 | -
rxn10225: isohexadecanoyl-phosphatidate cytidylyltransferase | CTP + 1,2-diisohexadecanoyl-sn-glycerol 3-phosphate <-> PPi + CDP-1,2-diisohexadecanoylglycerol | cytosol | 2.7.7.41 | peg.1314 | -
rxn10264: isohexadecanoyl-CDPdiacylglycerol:sn-glycerol-3-phosphate 3-phosphatidyltransferase | Glycerol-3-phosphate + CDP-1,2-diisohexadecanoylglycerol <-> CMP + Diisohexadecanoylphosphatidylglycerophosphate | cytosol | 2.7.8.5 | peg.982 | -
rxn10231: isohexadecanoyl-CDPdiacylglycerol-serine O-phosphatidyltransferase | L-Serine + CDP-1,2-diisohexadecanoylglycerol -> CMP + H+ + Diisohexadecanoylphosphatidylserine | cytosol | 2.7.8.8 | peg.93 | -
rxn10210: isohexadecanoyl-glycerol-3-phosphate O-acyltransferase | Glycerol-3-phosphate + fa6coa -> CoA + 1-isohexadecanoyl-sn-glycerol 3-phosphate | cytosol | 2.3.1.15 | peg.1178 and peg.470 | -
rxn05455: 12-methyl-tridecanoyl-ACP:[acyl-carrier-protein] transferase | CoA + 12-methyl-tridecanoyl-ACP <-> fa1coa + ACP | cytosol | 2.3.1.0 | peg.472 | -
rxn10207: isotetradecanoyl-glycerol-3-phosphate O-acyltransferase | Glycerol-3-phosphate + fa1coa -> CoA + 1-isotetradecanoyl-sn-glycerol 3-phosphate | cytosol | 2.3.1.15 | peg.1178 and peg.470 | -
rxn10216: isotetradecanoyl-1-acylglycerol-3-phosphate O-acyltransferase | fa1coa + 1-isotetradecanoyl-sn-glycerol 3-phosphate -> CoA + 1,2-diisotetradecanoyl-sn-glycerol 3-phosphate | cytosol | 2.3.1.51 | peg.28 | -
rxn10222: isotetradecanoyl-phosphatidate cytidylyltransferase | CTP + 1,2-diisotetradecanoyl-sn-glycerol 3-phosphate <-> PPi + CDP-1,2-diisotetradecanoylglycerol | cytosol | 2.7.7.41 | peg.1314 | -
rxn10228: isotetradecanoyl-CDPdiacylglycerol-serine O-phosphatidyltransferase | L-Serine + CDP-1,2-diisotetradecanoylglycerol -> CMP + H+ + Diisotetradecanoylphosphatidylserine | cytosol | 2.7.8.8 | peg.93 | -
rxn10261: isotetradecanoyl-CDPdiacylglycerol:sn-glycerol-3-phosphate 3-phosphatidyltransferase | Glycerol-3-phosphate + CDP-1,2-diisotetradecanoylglycerol <-> CMP + Diisotetradecanoylphosphatidylglycerophosphate | cytosol | 2.7.8.5 | peg.982 | -
rxn05457: tetradecanoyl-ACP:[acyl-carrier-protein] transferase | CoA + Myristoyl-ACP <-> Myristoyl-CoA + ACP | cytosol | 2.3.1.1 | peg.472 | -
rxn10203: myristoyl-glycerol-3-phosphate O-acyltransferase | Glycerol-3-phosphate + Myristoyl-CoA -> CoA + 1-tetradecanoyl-sn-glycerol 3-phosphate | cytosol | 2.3.1.15 | peg.1178 and peg.470 | -
rxn08084: 1-tetradecanoyl-sn-glycerol 3-phosphate O-acyltransferase (n-C14:0) | Myristoyl-ACP + 1-tetradecanoyl-sn-glycerol 3-phosphate -> ACP + 1,2-ditetradecanoyl-sn-glycerol 3-phosphate | cytosol | 2.3.1.51 | peg.28 | -
rxn05458: hexadecanoyl-ACP:[acyl-carrier-protein] transferase | CoA + hexadecanoyl-acp <-> Palmitoyl-CoA + ACP | cytosol | 2.3.1.2 | peg.472 | -
rxn10202: palmitoyl-glycerol-3-phosphate O-acyltransferase | Glycerol-3-phosphate + Palmitoyl-CoA -> CoA + 1-hexadecanoyl-sn-glycerol 3-phosphate | cytosol | 2.3.1.15 | peg.1178 and peg.470 | -
rxn10211: palmitoyl-1-acylglycerol-3-phosphate O-acyltransferase | Palmitoyl-CoA + 1-hexadecanoyl-sn-glycerol 3-phosphate -> CoA + 1,2-dihexadecanoyl-sn-glycerol 3-phosphate | cytosol | 2.3.1.51 | peg.28 | -
rxn08309: CDP-diacylglycerol synthetase (n-C16:0) | CTP + 1,2-dihexadecanoyl-sn-glycerol 3-phosphate <-> PPi + CDP-1,2-dihexadecanoylglycerol | cytosol | 2.7.7.41 | peg.1314 | -
rxn09208: Phosphatidylserine syntase (n-C16:0) | L-Serine + CDP-1,2-dihexadecanoylglycerol -> CMP + H+ + phosphatidylserine dihexadecanoyl | cytosol | 2.7.8.8 | peg.93 | -
rxn09111: Phosphatidylglycerol synthase (n-C16:0) | Glycerol-3-phosphate + CDP-1,2-dihexadecanoylglycerol <-> CMP + Phosphatidylglycerophosphate dihexadecanoyl | cytosol | 2.7.8.5 | peg.982 | -
rxn09126: Phospholipase A1 (phosphatidate, n-C16:0) (periplasm) | H2O + 1,2-dihexadecanoyl-sn-glycerol 3-phosphate <-> H+ + Palmitate + 2-hexadecanoyl-sn-glycerol 3-phosphate | cytosol | 3.1.1.32 | peg.467 | -
rxn09133: Phospholipase A1 (phosphatidylethanolamine, n-C16:0) (periplasm) | H2O + phosphatidylethanolamine dihexadecanoyl <-> H+ + Palmitate + 2-Acyl-sn-glycero-3-phosphoethanolamine (n-C16:0) | cytosol | 3.1.1.32 | peg.467 | -
rxn09140: Phospholipase A1 (phosphatidylglycerol, n-C16:0) (periplasm) | H2O + Phosphatidylglycerol dihexadecanoyl <-> H+ + Palmitate + 2-Acyl-sn-glycero-3-phosphoglycerol hexadecanoyl | cytosol | 3.1.1.32 | peg.467 | -
rxn09161: Phospholipase A2 (phosphatidylglycerol, n-C16:0) (periplasm) | H2O + Phosphatidylglycerol dihexadecanoyl <-> H+ + Palmitate + 1-Acyl-sn-glycero-3-phosphoglycerol hexadecanoyl | cytosol | 3.1.1.4 | peg.467 | -
rxn09147: Phospholipase A2 (phosphatidate, n-C16:0) (periplasm) | H2O + 1,2-dihexadecanoyl-sn-glycerol 3-phosphate <-> H+ + Palmitate + 1-hexadecanoyl-sn-glycerol 3-phosphate | cytosol | 3.1.1.4 | peg.467 | -
rxn09154: Phospholipase A2 (phosphatidylethanolamine, n-C16:0) (periplasm) | H2O + phosphatidylethanolamine dihexadecanoyl <-> H+ + Palmitate + 1-Acyl-sn-glycero-3-phosphoethanolamine hexadecanoyl | cytosol | 3.1.1.4 | peg.467 | -
rxn08086: 1-hexadecanoyl-sn-glycerol 3-phosphate O-acyltransferase (n-C16:0) | Palmitoyl-ACP + 1-hexadecanoyl-sn-glycerol 3-phosphate -> ACP + 1,2-dihexadecanoyl-sn-glycerol 3-phosphate | cytosol | 2.3.1.51 | peg.28 | -
rxn05453: 13-methyl-tetra-decanoyl-ACP:[acyl-carrier-protein] transferase | CoA + 13-methyl-tetra-decanoyl-ACP <-> fa3coa + ACP | cytosol | 2.3.1.0 | peg.472 | -
rxn10217: isopentadecanoyl-1-acylglycerol-3-phosphate O-acyltransferase | fa3coa + 1-isopentadecanoyl-sn-glycerol 3-phosphate -> CoA + 1,2-diisopentadecanoyl-sn-glycerol 3-phosphate | cytosol | 2.3.1.51 | peg.28 | -
rxn10223: isopentadecanoyl-phosphatidate cytidylyltransferase | CTP + 1,2-diisopentadecanoyl-sn-glycerol 3-phosphate <-> PPi + CDP-1,2-diisopentadecanoylglycerol | cytosol | 2.7.7.41 | peg.1314 | -
rxn10262: isopentadecanoyl-CDPdiacylglycerol:sn-glycerol-3-phosphate 3-phosphatidyltransferase | Glycerol-3-phosphate + CDP-1,2-diisopentadecanoylglycerol <-> CMP + Diisopentadecanoylphosphatidylglycerophosphate | cytosol | 2.7.8.5 | peg.982 | -
rxn10229: isopentadecanoyl-CDPdiacylglycerol-serine O-phosphatidyltransferase | L-Serine + CDP-1,2-diisopentadecanoylglycerol -> CMP + H+ + Diisopentadecanoylphosphatidylserine | cytosol | 2.7.8.8 | peg.93 | -
rxn10208: isopentadecanoyl-glycerol-3-phosphate O-acyltransferase | Glycerol-3-phosphate + fa3coa -> CoA + 1-isopentadecanoyl-sn-glycerol 3-phosphate | cytosol | 2.3.1.15 | peg.1178 and peg.470 | -
rxn05452: 14-methyl-hexa-decanoyl-ACP:[acyl-carrier-protein] transferase | CoA + 14-methyl-hexa-decanoyl-ACP <-> fa12coa + ACP | cytosol | 2.3.1.0 | peg.472 | -
rxn10215: anteisoheptadecanoyl-1-acylglycerol-3-phosphate O-acyltransferase | fa12coa + 1-anteisoheptadecanoyl-sn-glycerol 3-phosphate -> CoA + 1,2-dianteisoheptadecanoyl-sn-glycerol 3-phosphate | cytosol | 2.3.1.51 | peg.28 | -
rxn10221: anteisoheptadecanoyl-phosphatidate cytidylyltransferase | CTP + 1,2-dianteisoheptadecanoyl-sn-glycerol 3-phosphate <-> PPi + CDP-1,2-dianteisoheptadecanoylglycerol | cytosol | 2.7.7.41 | peg.1314 | -
rxn10227: anteisoheptadecanoyl-CDPdiacylglycerol-serine O-phosphatidyltransferase | L-Serine + CDP-1,2-dianteisoheptadecanoylglycerol -> CMP + H+ + Dianteisoheptadecanoylphosphatidylserine | cytosol | 2.7.8.8 | peg.93 | -
rxn10260: anteisoheptadecanoyl-CDPdiacylglycerol:sn-glycerol-3-phosphate 3-phosphatidyltransferase | Glycerol-3-phosphate + CDP-1,2-dianteisoheptadecanoylglycerol <-> CMP + Dianteisoheptadecanoylphosphatidylglycerophosphate | cytosol | 2.7.8.5 | peg.982 | -
rxn10206: anteisoheptadecanoyl-glycerol-3-phosphate O-acyltransferase | Glycerol-3-phosphate + fa12coa -> CoA + 1-anteisoheptadecanoyl-sn-glycerol 3-phosphate | cytosol | 2.3.1.15 | peg.1178 and peg.470 | -
rxn05451: 12-methyl-tetra-decanoyl-ACP:[acyl-carrier-protein] transferase | CoA + 12-methyl-tetra-decanoyl-ACP <-> fa4coa + ACP | cytosol | 2.3.1.0 | peg.472 | -
rxn10209: anteisopentadecanoyl-glycerol-3-phosphate O-acyltransferase | Glycerol-3-phosphate + fa4coa -> CoA + 1-anteisopentadecanoyl-sn-glycerol 3-phosphate | cytosol | 2.3.1.15 | peg.1178 and peg.470 | -
rxn10218: anteisopentadecanoyl-1-acylglycerol-3-phosphate O-acyltransferase | fa4coa + 1-anteisopentadecanoyl-sn-glycerol 3-phosphate -> CoA + 1,2-dianteisopentadecanoyl-sn-glycerol 3-phosphate | cytosol | 2.3.1.51 | peg.28 | -
rxn10224: anteisopentadecanoyl-phosphatidate cytidylyltransferase | CTP + 1,2-dianteisopentadecanoyl-sn-glycerol 3-phosphate <-> PPi + CDP-1,2-dianteisopentadecanoylglycerol | cytosol | 2.7.7.41 | peg.1314 | -
rxn10230: anteisopentadecanoyl-CDPdiacylglycerol-serine O-phosphatidyltransferase | L-Serine + CDP-1,2-dianteisopentadecanoylglycerol -> CMP + H+ + Dianteisopentadecanoylphosphatidylserine | cytosol | 2.7.8.8 | peg.93 | -
rxn10263: anteisopentadecanoyl-CDPdiacylglycerol:sn-glycerol-3-phosphate 3-phosphatidyltransferase | Glycerol-3-phosphate + CDP-1,2-dianteisopentadecanoylglycerol <-> CMP + Dianteisopentadecanoylphosphatidylglycerophosphate | cytosol | 2.7.8.5 | peg.982 | -
rxn05454: 15-methyl-hexa-decanoyl-ACP:[acyl-carrier-protein] transferase | CoA + 15-methyl-hexa-decanoyl-ACP <-> fa11coa + ACP | cytosol | 2.3.1.0 | peg.472 | -
rxn10214: isoheptadecanoyl-1-acylglycerol-3-phosphate O-acyltransferase | fa11coa + 1-isoheptadecanoyl-sn-glycerol 3-phosphate -> CoA + 1,2-diisoheptadecanoyl-sn-glycerol 3-phosphate | cytosol | 2.3.1.51 | peg.28 | -
rxn10220: isoheptadecanoyl-phosphatidate cytidylyltransferase | CTP + 1,2-diisoheptadecanoyl-sn-glycerol 3-phosphate <-> PPi + CDP-1,2-diisoheptadecanoylglycerol | cytosol | 2.7.7.41 | peg.1314 | -
rxn10259: isoheptadecanoyl-CDPdiacylglycerol:sn-glycerol-3-phosphate 3-phosphatidyltransferase | Glycerol-3-phosphate + CDP-1,2-diisoheptadecanoylglycerol <-> CMP + Diisoheptadecanoylphosphatidylglycerophosphate | cytosol | 2.7.8.5 | peg.982 | -
rxn10226: isoheptadecanoyl-CDPdiacylglycerol-serine O-phosphatidyltransferase | L-Serine + CDP-1,2-diisoheptadecanoylglycerol -> CMP + H+ + Diisoheptadecanoylphosphatidylserine | cytosol | 2.7.8.8 | peg.93 | -
rxn10205: isoheptadecanoyl-glycerol-3-phosphate O-acyltransferase | Glycerol-3-phosphate + fa11coa -> CoA + 1-isoheptadecanoyl-sn-glycerol 3-phosphate | cytosol | 2.3.1.15 | peg.1178 and peg.470 | -
rxn05459: stearyl-ACP:[acyl-carrier-protein] transferase | CoA + Octodecanoyl-ACP <-> strcoa + ACP | cytosol | 2.3.1.3 | peg.472 | -
rxn10213: stearoyl-1-acylglycerol-3-phosphate O-acyltransferase | strcoa + 1-octadecanoyl-sn-glycerol 3-phosphate -> CoA + 1,2-dioctadecanoyl-sn-glycerol 3-phosphate | cytosol | 2.3.1.51 | peg.28 | -
rxn10378: Phospholipase A2 (phosphatidate, n-C18:0) (periplasm) | H2O + 1,2-dioctadecanoyl-sn-glycerol 3-phosphate <-> H+ + ocdca_C18H35O2 + 1-octadecanoyl-sn-glycerol 3-phosphate | cytosol | 3.1.1.4 | peg.467 | -
rxn10379: Phospholipase A2 (phosphatidylethanolamine, n-C18:0) (periplasm) | H2O + phosphatidylethanolamine dioctadecanoyl <-> 3 H+ + ocdca_C18H35O2 + L-2-Lysophosphatidylethanolamine | cytosol | 3.1.1.4 | peg.467 | -
rxn10376: Phospholipase A1 (phosphatidylethanolamine, n-C18:0) (periplasm) | H2O + phosphatidylethanolamine dioctadecanoyl <-> H+ + ocdca_C18H35O2 + 2-Acyl-sn-glycero-3-phosphoethanolamine (n-C18:0) | cytosol | 3.1.1.32 | peg.467 | -
rxn10375: Phospholipase A1 (phosphatidate, n-C18:0) (periplasm) | H2O + 1,2-dioctadecanoyl-sn-glycerol 3-phosphate <-> H+ + ocdca_C18H35O2 + 2-octadecanoyl-sn-glycerol 3-phosphate | cytosol | 3.1.1.32 | peg.467 | -
rxn10377: Phospholipase A1 (phosphatidylglycerol, n-C18:0) (periplasm) | H2O + Phosphatidylglycerol dioctadecanoyl <-> H+ + ocdca_C18H35O2 + 2-Acyl-sn-glycero-3-phosphoglycerol octadecanoyl | cytosol | 3.1.1.32 | peg.467 | -
rxn10380: Phospholipase A2 (phosphatidylglycerol, n-C18:0) (periplasm) | H2O + Phosphatidylglycerol dioctadecanoyl <-> H+ + ocdca_C18H35O2 + 1-Acyl-sn-glycero-3-phosphoglycerol octadecanoyl | cytosol | 3.1.1.4 | peg.467 | -
rxn09163: Phospholipase A2 (phosphatidylglycerol, n-C18:0) (periplasm) | H2O + Phosphatidylglycerol dioctadecanoyl <-> H+ + ocdca + 1-Acyl-sn-glycero-3-phosphoglycerol octadecanoyl | cytosol | 3.1.1.4 | peg.467 | -
rxn09149: Phospholipase A2 (phosphatidate, n-C18:0) (periplasm) | H2O + 1,2-dioctadecanoyl-sn-glycerol 3-phosphate <-> H+ + ocdca + 1-octadecanoyl-sn-glycerol 3-phosphate | cytosol | 3.1.1.4 | peg.467 | -
rxn09449: fatty-acid--CoA ligase (octadecanoate) | ATP + CoA + H+ + ocdca -> PPi + AMP + strcoa | cytosol | 6.2.1.3 | (peg.1647) or (peg.310) | -
rxn10204: stearoyl-glycerol-3-phosphate O-acyltransferase | Glycerol-3-phosphate + strcoa -> CoA + 1-octadecanoyl-sn-glycerol 3-phosphate | cytosol | 2.3.1.15 | peg.1178 and peg.470 | -
rxn08088: 1-octadecanoyl-sn-glycerol 3-phosphate O-acyltransferase (n-C18:0) | Octadecanoyl-ACP + 1-octadecanoyl-sn-glycerol 3-phosphate -> ACP + 1,2-dioctadecanoyl-sn-glycerol 3-phosphate | cytosol | 2.3.1.51 | peg.28 | -
rxn08311: CDP-diacylglycerol synthetase (n-C18:0) | CTP + 1,2-dioctadecanoyl-sn-glycerol 3-phosphate <-> PPi + CDP-1,2-dioctadecanoylglycerol | cytosol | 2.7.7.41 | peg.1314 | -
rxn09113: Phosphatidylglycerol synthase (n-C18:0) | Glycerol-3-phosphate + CDP-1,2-dioctadecanoylglycerol <-> CMP + Phosphatidylglycerophosphate dioctadecanoyl | cytosol | 2.7.8.5 | peg.982 | -
rxn09210: Phosphatidylserine syntase (n-C18:0) | L-Serine + CDP-1,2-dioctadecanoylglycerol -> CMP + H+ + phosphatidylserine dioctadecanoyl | cytosol | 2.7.8.8 | peg.93 | -
rxn09128: Phospholipase A1 (phosphatidate, n-C18:0) (periplasm) | H2O + 1,2-dioctadecanoyl-sn-glycerol 3-phosphate <-> H+ + ocdca + 2-octadecanoyl-sn-glycerol 3-phosphate | cytosol | 3.1.1.32 | peg.467 | -
rxn09142: Phospholipase A1 (phosphatidylglycerol, n-C18:0) (periplasm) | H2O + Phosphatidylglycerol dioctadecanoyl <-> H+ + ocdca + 2-Acyl-sn-glycero-3-phosphoglycerol octadecanoyl | cytosol | 3.1.1.32 | peg.467 | -
rxn09135: Phospholipase A1 (phosphatidylethanolamine, n-C18:0) (periplasm) | H2O + phosphatidylethanolamine dioctadecanoyl <-> H+ + ocdca + 2-Acyl-sn-glycero-3-phosphoethanolamine (n-C18:0) | cytosol | 3.1.1.32 | peg.467 | -
rxn09156: Phospholipase A2 (phosphatidylethanolamine, n-C18:0) (periplasm) | H2O + phosphatidylethanolamine dioctadecanoyl <-> 3 H+ + ocdca + L-2-Lysophosphatidylethanolamine | cytosol | 3.1.1.4 | peg.467 | -
rxn09157: Phospholipase A2 (phosphatidylethanolamine, n-C18:1) (periplasm) | H2O + phosphatidylethanolamine dioctadec-11-enoyl <-> H+ + L-2-Lysophosphatidylethanolamine + octadecenoate | cytosol | 3.1.1.4 | peg.467 | -
rxn09150: Phospholipase A2 (phosphatidate, n-C18:1) (periplasm) | H2O + 1,2-dioctadec-11-enoyl-sn-glycerol 3-phosphate <-> H+ + octadecenoate + 1-octadec-11-enoyl-sn-glycerol 3-phosphate | cytosol | 3.1.1.4 | peg.467 | -
rxn09164: Phospholipase A2 (phosphatidylglycerol, n-C18:1) (periplasm) | H2O + Phosphatidylglycerol dioctadec-11-enoyl <-> H+ + octadecenoate + 1-Acyl-sn-glycero-3-phosphoglycerol octadec-11-enoyl | cytosol | 3.1.1.4 | peg.467 | -
rxn09448: fatty-acid--CoA ligase (octadecenoate) | ATP + CoA + H+ + octadecenoate -> PPi + AMP + Octadecenoyl-CoA | cytosol | 6.2.1.3 | (peg.1647) or (peg.310) | -
rxn09143: Phospholipase A1 (phosphatidylglycerol, n-C18:1) (periplasm) | H2O + Phosphatidylglycerol dioctadec-11-enoyl <-> H+ + octadecenoate + 2-Acyl-sn-glycero-3-phosphoglycerol octadec-11-enoyl | cytosol | 3.1.1.32 | peg.467 | -
rxn09136: Phospholipase A1 (phosphatidylethanolamine, n-C18:1) (periplasm) | H2O + phosphatidylethanolamine dioctadec-11-enoyl <-> H+ + octadecenoate + 2-Acyl-sn-glycero-3-phosphoethanolamine octadec-11-enoyl | cytosol | 3.1.1.32 | peg.467 | -
rxn09129: Phospholipase A1 (phosphatidate, n-C18:1) (periplasm) | H2O + 1,2-dioctadec-11-enoyl-sn-glycerol 3-phosphate <-> H+ + octadecenoate + 2-octadec-11-enoyl-sn-glycerol 3-phosphate | cytosol | 3.1.1.32 | peg.467 | -
rxn08089: 1-octadec-7-enoyl-sn-glycerol 3-phosphate O-acyltransferase (n-C18:1) | Octadecenoyl-ACP + 1-octadec-11-enoyl-sn-glycerol 3-phosphate -> ACP + 1,2-dioctadec-11-enoyl-sn-glycerol 3-phosphate | cytosol | 2.3.1.51 | peg.28 | -
rxn08312: CDP-diacylglycerol synthetase (n-C18:1) | CTP + 1,2-dioctadec-11-enoyl-sn-glycerol 3-phosphate <-> PPi + CDP-1,2-dioctadec-11-enoylglycerol | cytosol | 2.7.7.41 | peg.1314 | -
rxn09114: Phosphatidylglycerol synthase (n-C18:1) | Glycerol-3-phosphate + CDP-1,2-dioctadec-11-enoylglycerol <-> CMP + Phosphatidylglycerophosphate dioctadec-11-enoyl | cytosol | 2.7.8.5 | peg.982 | -
rxn09211: Phosphatidylserine syntase (n-C18:1) | L-Serine + CDP-1,2-dioctadec-11-enoylglycerol -> CMP + H+ + phosphatidylserine dioctadec-11-enoyl | cytosol | 2.7.8.8 | peg.93 | -
rxn08307: CDP-diacylglycerol synthetase (n-C14:0) | CTP + 1,2-ditetradecanoyl-sn-glycerol 3-phosphate <-> PPi + CDP-1,2-ditetradecanoylglycerol | cytosol | 2.7.7.41 | peg.1314 | -
rxn09206: Phosphatidylserine syntase (n-C14:0) | L-Serine + CDP-1,2-ditetradecanoylglycerol -> CMP + H+ + phosphatidylserine ditetradecanoyl | cytosol | 2.7.8.8 | peg.93 | -
rxn09109: Phosphatidylglycerol synthase (n-C14:0) | Glycerol-3-phosphate + CDP-1,2-ditetradecanoylglycerol <-> CMP + Phosphatidylglycerophosphate ditetradecanoyl | cytosol | 2.7.8.5 | peg.982 | -
rxn09124: Phospholipase A1 (phosphatidate, n-C14:0) (periplasm) | H2O + 1,2-ditetradecanoyl-sn-glycerol 3-phosphate <-> H+ + Myristic acid + 2-tetradecanoyl-sn-glycerol 3-phosphate | cytosol | 3.1.1.32 | peg.467 | -
rxn09152: Phospholipase A2 (phosphatidylethanolamine, n-C14:0) (periplasm) | H2O + phosphatidylethanolamine ditetradecanoyl <-> H+ + Myristic acid + 1-Acyl-sn-glycero-3-phosphoethanolamine tetradecanoyl | cytosol | 3.1.1.4 | peg.467 | -
rxn09131: Phospholipase A1 (phosphatidylethanolamine, n-C14:0) (periplasm) | H2O + phosphatidylethanolamine ditetradecanoyl <-> H+ + Myristic acid + 2-Acyl-sn-glycero-3-phosphoethanolamine tetradecanoyl | cytosol | 3.1.1.32 | peg.467 | -
rxn09159: Phospholipase A2 (phosphatidylglycerol, n-C14:0) (periplasm) | H2O + Phosphatidylglycerol ditetradecanoyl <-> H+ + Myristic acid + 1-Acyl-sn-glycero-3-phosphoglycerol tetradecanoyl | cytosol | 3.1.1.4 | peg.467 | -
rxn09138: Phospholipase A1 (phosphatidylglycerol, n-C14:0) (periplasm) | H2O + Phosphatidylglycerol ditetradecanoyl <-> H+ + Myristic acid + 2-Acyl-sn-glycero-3-phosphoglycerol tetradecanoyl | cytosol | 3.1.1.32 | peg.467 | -
rxn09145: Phospholipase A2 (phosphatidate, n-C14:0) (periplasm) | H2O + 1,2-ditetradecanoyl-sn-glycerol 3-phosphate <-> H+ + Myristic acid + 1-tetradecanoyl-sn-glycerol 3-phosphate | cytosol | 3.1.1.4 | peg.467 | -
rxn05736: fatty-acid--CoA ligase (tetradecanoate) | ATP + CoA + H+ + Myristic acid -> PPi + AMP + Myristoyl-CoA | cytosol | 6.2.1.3 | (peg.1647) or (peg.310) | -
rxn10212: myristoyl-1-acylglycerol-3-phosphate O-acyltransferase | Myristoyl-CoA + 1-tetradecanoyl-sn-glycerol 3-phosphate -> CoA + 1,2-ditetradecanoyl-sn-glycerol 3-phosphate | cytosol | 2.3.1.51 | peg.28 | -
rxn05385: 5-methyl-3-oxo-hexanoyl-ACP:NADP+ oxidoreductase | NADPH + H+ + 5-methyl-3-oxo-hexanoyl-ACP <-> NADP + 5-methyl-3-hydroxy-hexanoyl-ACP | cytosol | 1.1.1.0 | peg.473 | -
rxn05386: 5-methyl-3-hydroxy-hexanoyl-ACP hydro-lyase | 5-methyl-3-hydroxy-hexanoyl-ACP <-> H2O + 5-methyl-trans-hex-2-enoyl-ACP | cytosol | 4.2.1.0 | peg.588 | -
rxn05360: 4-methyl-3-oxo-hexanoyl-ACP:NADP+ oxidoreductase | NADPH + H+ + 4-methyl-3-oxo-hexanoyl-ACP <-> NADP + 4-methyl-3-hydroxy-hexanoyl-ACP | cytosol | 1.1.1.0 | peg.473 | -
rxn05361: 4-methyl-3-hydroxy-hexanoyl-ACP hydro-lyase | 4-methyl-3-hydroxy-hexanoyl-ACP <-> H2O + 4-methyl-trans-hex-2-enoyl-ACP | cytosol | 4.2.1.0 | peg.588 | -
rxn05410: 4-methyl-3-oxo-pentanoyl-ACP:NADP+ oxidoreductase | NADPH + H+ + 4-methyl-3-oxo-pentanoyl-ACP <-> NADP + 4-methyl-3-hydroxy-pentanoyl-ACP | cytosol | 1.1.1.0 | peg.473 | -
rxn05411: 4-methyl-3-hydroxy-pentanoyl-ACP hydro-lyase | 4-methyl-3-hydroxy-pentanoyl-ACP <-> H2O + 4-methyl-trans-pent-2-enoyl-ACP | cytosol | 4.2.1.0 | peg.588 | -
rxn10199: Peptidoglycan subunit synthesis | Undecaprenyl-diphospho-N-acetylmuramoyl--N-acetylglucosamine-L-ala-D-glu-meso-2-6-diaminopimeloyl-D-ala-D-ala + Peptidoglycan polymer (n-1 subunits) <-> Bactoprenyl diphosphate + Peptidoglycan polymer (n subunits) | cytosol | - | peg.1808 | -
rxn03901: Undecaprenyl-diphosphate phosphohydrolase | H2O + Bactoprenyl diphosphate -> Phosphate + H+ + Undecaprenylphosphate | cytosol | 3.6.1.27 | INITIAL GAP FILLING | -
rxn03903: UDPMurAc(oyl-L-Ala-D-gamma-Glu-L-Lys-D-Ala-D-Ala):undecaprenyl- | Undecaprenylphosphate + UDPMurAc(oyl-L-Ala-D-gamma-Glu-L-Lys-D-Ala-D-Ala) <-> UMP + MurAc(oyl-L-Ala-D-gamma-Glu-L-Lys-D-Ala-D-Ala)-diphospho- undecaprenol | cytosol | 2.7.8.13 | peg.119 | -
rxn00119: ATP:nucleoside-phosphate phosphotransferase | ATP + UMP <-> ADP + UDP | cytosol | 2.7.4.4 | peg.1317 | -
rxn08040: UDP-N-acetylglucosamine:undecaprenylphosphate N-acetylglucosamine -1-phosphate transferase | UDP-N-acetylglucosamine + Undecaprenylphosphate <-> UMP + Undecaprenyl diphospho N-acetyl-glucosamine | cytosol | 2.7.8.33 | peg.509 | -
rxn03904: UDPMurAc(oyl-L-Ala-D-gamma-Glu-L-Lys-D-Ala-D-Ala):undecaprenyl- | Undecaprenylphosphate + UDP-N-acetylmuramoyl-L-alanyl-D-glutamyl-6-carboxy-L-lysyl-D-alanyl- D-alanine <-> UMP + Undecaprenyl-diphospho-N-acetylmuramoyl-L-alanyl-D-glutamyl-meso-2-6-diaminopimeloyl-D-alanyl-D-alanine | cytosol | 2.7.8.13 | peg.119 | -
rxn03408: UDP-N-acetylglucosamine-N-acetylmuramyl-(pentapeptide)pyrophosphoryl-undecaprenol N-acetylglucosamine transferase | UDP-N-acetylglucosamine + Undecaprenyl-diphospho-N-acetylmuramoyl-L-alanyl-D-glutamyl-meso-2-6-diaminopimeloyl-D-alanyl-D-alanine <-> UDP + Undecaprenyl-diphospho-N-acetylmuramoyl--N-acetylglucosamine-L-ala-D-glu-meso-2-6-diaminopimeloyl-D-ala-D-ala | cytosol | 2.4.1.227 | peg.129 | -
rxn03933: UDP-N-acetylglucosamine-N-acetylmuramyl-(pentapeptide)pyrophosphoryl-undecaprenol N-acetylglucosamine transferase | UDP-N-acetylglucosamine + MurAc(oyl-L-Ala-D-gamma-Glu-L-Lys-D-Ala-D-Ala)-diphospho- undecaprenol <-> UDP + Undecaprenyl-diphospho-N-acetylmuramoyl-(N-acetylglucosamine)-L-alanyl-gamma-D-glutamyl-L-lysyl-D-alanyl-D-alanine | cytosol | 2.4.1.227 | peg.129 | -
rxn05231: Ribonucleotide reductase: ADP | ADP + trdrd -> H2O + dADP + trdox | cytosol | 1.17.4.1 | peg.1480 and peg.1481 | -
rxn09562: guanylate kinase (GMP:dATP) | dATP + GMP <-> GDP + dADP | cytosol | 2.7.4.8 | peg.288 | -
rxn00839: ATP:nucleoside-diphosphate phosphatransferase | ATP + dADP <-> ADP + dATP | cytosol | 2.7.4.6 | peg.1196 | -
rxn06076: 2'-Deoxycytidine diphosphate:oxidized-thioredoxin 2'-oxidoreductase | CDP + trdrd -> H2O + dCDP + trdox | cytosol | 1.17.4.1 | peg.1480 and peg.1481 | -
rxn06075: 2'-Deoxyuridine 5'-diphosphate:oxidized-thioredoxin | UDP + trdrd -> H2O + dUDP + trdox | cytosol | 1.17.4.1 | peg.1480 and peg.1481 | -
rxn01517: ATP:dTMP phosphotransferase | ATP + dUMP <-> ADP + dUDP | cytosol | 2.7.4.4 | peg.1317 | -
rxn09296: hydrogen peroxide reductase (thioredoxin) | H2O2 + trdrd -> 2 H2O + trdox | cytosol | 1.11.1.- | (peg.2001) or (peg.435) | -
rxn10126: succinate dehyrdogenase | FADH2 + Ubiquinone-8 -> FAD + Ubiquinol-8 | cytosol | - | peg.1329 and peg.1330 and peg.1331 and peg.1332 | -
rxn12847: Gly-Try aminopeptidase | H2O + Gly-Tyr <-> Glycine + L-Tyrosine | cytosol | 3.4.11.2 | (peg.1321) or (peg.324) or (peg.546) | -
rxn12846: Gly-Phe aminopeptidase | H2O + Gly-Phe <-> Glycine + L-Phenylalanine | cytosol | 3.4.11.2 | (peg.1321) or (peg.324) or (peg.546) | -
rxn12637: aminopeptidase | H2O + gly-asp-L <-> Glycine + L-Aspartate | cytosol | 3.4.11.2 | (peg.1321) or (peg.324) or (peg.546) | -
rxn12845: Gly-Leu aminopeptidase | H2O + Gly-Leu <-> Glycine + L-Leucine | cytosol | 3.4.11.2 | (peg.1321) or (peg.324) or (peg.546) | -
rxn05296: Protein synthesis (B. subtilis) | 0.4928 L-Glutamate + 0.7723 Glycine + 0.5051 L-Alanine + 0.6114 L-Lysine + 0.2801 L-Aspartate + 0.3653 L-Arginine + 0.4928 L-Glutamine + 0.4091 L-Serine + 0.2145 L-Methionine + 0.1028 L-Tryptophan + 0.3329 L-Phenylalanine + 0.2097 L-Tyrosine + 0.1073 L-Cysteine + 0.6555 L-Leucine + 0.1546 L-Histidine + 0.3041 L-Proline + 0.2801 L-Asparagine + 0.5807 L-Valine + 0.3526 L-Threonine + 0.5107 L-Isoleucine <-> Protein | cytosol | - | peg.1127 and peg.1187 and peg.1255 and peg.1256 and peg.1257 and peg.1258 and peg.1260 and peg.1319 and peg.1400 and peg.1401 and peg.1402 and peg.1414 and peg.1436 and peg.1492 and peg.1520 and peg.1620 and peg.1672 and peg.1673 and peg.171 and peg.1834 and peg.1835 and peg.1838 and peg.1916 and peg.1927 and peg.195 and peg.1964 and peg.215 and peg.216 and peg.217 and peg.221 and peg.222 and peg.225 and peg.226 and peg.227 and peg.228 and peg.229 and peg.230 and peg.231 and peg.232 and peg.233 and peg.234 and peg.235 and peg.236 and peg.237 and peg.238 and peg.239 and peg.240 and peg.241 and peg.242 and peg.243 and peg.244 and peg.245 and peg.248 and peg.249 and peg.250 and peg.252 and peg.278 and peg.279 and peg.368 and peg.369 and peg.372 and peg.379 and peg.411 and peg.423 and peg.426 and peg.469 and peg.534 and peg.772 and peg.78 and peg.815 and peg.827 and peg.828 and peg.830 and peg.864 and peg.997 | -